One subsystem of Path2Models BMID000000140768, a genome-scale metabolic model of Streptomyces griseus subsp. griseus (strain JCM 4626 / NBRC 13350): 4 reactions and 12 genes.
The model assigns no subsystems; reactions are grouped by the KEGG pathway of their KEGG reaction, so a group may be only a fragment of its pathway. Arrows are two-way because the pipeline did not curate directions.

reaction | equation | compartment | EC | gene rule | PMID
(R)-3-Hydroxybutanoate:NAD+ oxidoreductase | (R)-3-hydroxybutanoate + NAD(+) ⇌ H(+) + NADH(2-) + acetoacetate | intracellular | 1.1.1.30 | SGR_1195 | -
(S)-3-hydroxy-3-methylglutaryl-CoA acetoacetate-lyase (acetyl-CoA-forming) | acetoacetate + acetyl-CoA(4-) ⇌ (3S)-3-hydroxy-3-methylglutaryl-CoA(5-) | intracellular | 4.1.3.4 | SGR_4757 | -
succinyl-CoA:acetoacetate CoA-transferase | acetoacetate + succinyl-CoA(5-) ⇌ acetoacetyl-CoA(4-) + succinate(2-) | intracellular | 2.8.3.5 | SGR_1191 or SGR_1192 | -
Acetyl-CoA:acetyl-CoA C-acetyltransferase | CoA + acetoacetyl-CoA(4-) ⇌ 2 acetyl-CoA(4-) | intracellular | 2.3.1.16, 2.3.1.9 | SGR_1380 or SGR_2138 or SGR_4215 or SGR_4450 or SGR_5170 or SGR_5494 or SGR_6835 or SGR_994 | -

Genes: SGR_1380, SGR_2138, SGR_4215, SGR_4450, SGR_5170, SGR_5494, SGR_6835, SGR_994, SGR_4757, SGR_1195, SGR_1191, SGR_1192

Subsystem: Synthesis and degradation of ketone bodies